One subsystem of AGORA2 Staphylococcus aureus subsp aureus 21318, a genome-scale metabolic model of Staphylococcus aureus subsp aureus 21318, version 2.01: 3 reactions and 3 genes.

reaction | equation | compartment | EC | gene rule | PMID
L-arabinitol:NADP oxidoreductase | L-arabinitol + Nicotinamide adenine dinucleotide phosphate <-> L-arabinose + proton + Nicotinamide adenine dinucleotide phosphate - reduced | cytosol | 1.1.1.21 | SA21318_0740 or SA21318_2448 | -
L-ribulose-5-phosphate 3-epimerase | L-Ribulose 5-phosphate <-> L-Xylulose 5-phosphate | cytosol | 5.1.3.22, 5.-.-.- | 904763.3.2341_38.peg | -
UDPglucoseNAD+ oxidoreductase | Water + 2 Nicotinamide adenine dinucleotide + UDPglucose <-> 3 proton + 2 Nicotinamide adenine dinucleotide - reduced + UDP-D-glucuronate | cytosol | 1.1.1.22 | - | -

Subsystem: Pentose and glucuronate interconversions